SRR22360818_bin.16 (ParkinsonLab/Chicken_microbiome): L-isoleucine biosynthesis III
Organism: an organism or community that the file does not name
11 reactions and 2 genes.

- H+ + NADPH + ALCTT → NADP + 2,3-Dihydroxy-isovalerate in the cytosol. 2,3-Dihydroxy-3-methylbutanoate:NADP+ oxidoreductase (isomerizing) (EC 1.1.1.86, 1.1.1.89), encoded by k141_15804_1091_105. KEGG R03051; MetaNetX MNXR107913.
- 2,3-Dihydroxy-isovalerate → H2O + 3-Methyl-2-oxobutanoate in the cytosol. 2,3-Dihydroxy-3-methylbutanoate hydro-lyase (EC 4.2.1.9), encoded by k141_5338_1854_199. KEGG R01209; MetaNetX MNXR106867.
- NADP + 2,3-Dihydroxy-isovalerate ⇌ H+ + NADPH + 2-Oxo-3-hydroxyisovalerate in the cytosol. (R)-2,3-Dihydroxy-3-methylbutanoate:NADP+ oxidoreductase (isomerizing) (EC 1.1.1.86, 1.1.1.89), encoded by k141_15804_1091_105.
- (2S)-2-hydroxy-2-methyl-3-oxobutanoate ⇌ 2-Oxo-3-hydroxyisovalerate in the cytosol. (S)-2-Acetolactate methylmutase (EC 1.1.1.86, 1.1.1.89), encoded by k141_15804_1091_105.
- 2-Aceto-2-hydroxybutanoate ⇌ (R)-3-Hydroxy-3-methyl-2-oxopentanoate in the cytosol. (S)-2-Aceto-2-hydroxybutanoate:NADP+ oxidoreductase (isomerizing) (EC 1.1.1.86, 1.1.1.89), encoded by k141_15804_1091_105.
- NADP + 2,3-Dihydroxy-3-methylvalerate ⇌ H+ + NADPH + (R)-3-Hydroxy-3-methyl-2-oxopentanoate in the cytosol. (R)-2,3-Dihydroxy-3-methylpentanoate:NADP+ oxidoreductase (isomerizing) (EC 1.1.1.86, 1.1.1.89), encoded by k141_15804_1091_105.
- H+ + NADPH + 2-Aceto-2-hydroxybutanoate ⇌ NADP + 2,3-Dihydroxy-3-methylvalerate in the cytosol. ketol-acid reductoisomerase (2-Acetolactate) (EC 1.1.1.86, 1.1.1.89), encoded by k141_15804_1091_105.
- 2,3-Dihydroxy-3-methylvalerate → H2O + 3MOP in the cytosol. (R)-2,3-Dihydroxy-3-methylpentanoate hydro-lyase (EC 4.2.1.9), encoded by k141_5338_1854_199.
- 2,3-Dihydroxy-3-methylvalerate → H2O + (R)-2-Oxo-3-methylpentanoate in the cytosol. dihydroxy-acid dehydratase (2,3-dihydroxy-3-methylpentanoate) (EC 4.2.1.9), encoded by k141_5338_1854_199.
- NADP + (2R)-2,3-dihydroxy-3-methylbutanoate ⇌ H+ + NADPH + (2S)-2-hydroxy-2-methyl-3-oxobutanoate in the cytosol. (R)-2,3-Dihydroxy-3-methylbutanoate:NADP+ oxidoreductase (isomerizing) (EC 1.1.1.86, 1.1.1.89), encoded by k141_15804_1091_105.
- (2R)-2,3-dihydroxy-3-methylbutanoate → H2O + 3-Methyl-2-oxobutanoate in the cytosol. (R)-2,3-Dihydroxy-3-methylbutanoate hydro-lyase (EC 4.2.1.9), encoded by k141_5338_1854_199.